KBase model GCF_000190535.1: Pantothenate and CoA biosynthesis
Organism: Odoribacter splanchnicus DSM 20712
11 reactions and 10 genes.
The model file names no subsystems; reactions are grouped by the subsystem or pathway that their identifiers have in BiGG, VMH, KEGG or MetaCyc, so a group may be only a fragment of its pathway.

1. [Acyl-carrier-protein] 4'-pantetheine-phosphohydrolase, EC 3.1.4.14
   H2O + ACP <-> 2 H+ + Phosphopantetheine + apo-ACP  (cytosol)
   Genes: ODOSP_RS06480
   KEGG R01623

2. ATP:pantetheine-4'-phosphate adenylyltransferase, EC 2.7.7.3
   ATP + Phosphopantetheine <-> PPi + Dephospho-CoA  (cytosol)
   Genes: ODOSP_RS08070
   KEGG R03035

3. ATP:dephospho-CoA 3'-phosphotransferase, EC 2.7.1.24
   ATP + Dephospho-CoA -> ADP + CoA + H+  (cytosol)
   Genes: ODOSP_RS17970 or ODOSP_RS07100
   KEGG R00130

4. ATP:pantothenate 4'-phosphotransferase, EC 2.7.1.33
   ATP + PAN <-> ADP + H+ + 4-phosphopantothenate  (cytosol)
   Genes: ODOSP_RS16790
   KEGG R03018

5. (R)-4'-Phosphopantothenate:L-cysteine ligase, EC 6.3.2.5
   CTP + L-Cysteine + 4-phosphopantothenate -> PPi + CMP + 2 H+ + (R)-4'-Phosphopantothenoyl-L-cysteine  (cytosol)
   Genes: ODOSP_RS16235
   KEGG R04231

6. N-[(R)-4'-Phosphopantothenoyl]-L-cysteine carboxy-lyase, EC 4.1.1.36
   H+ + (R)-4'-Phosphopantothenoyl-L-cysteine -> CO2 + Phosphopantetheine  (cytosol)
   Genes: ODOSP_RS16235
   KEGG R03269

7. (R)-4'-Phosphopantothenate:L-cysteine ligase, EC 6.3.2.5, 6.3.2.51
   ATP + L-Cysteine + 4-phosphopantothenate -> PPi + AMP + 2 H+ + (R)-4'-Phosphopantothenoyl-L-cysteine  (cytosol)
   Genes: ODOSP_RS16235
   KEGG R04230

8. (R)-Pantoate:NADP+ 2-oxidoreductase, EC 1.1.1.169
   NADP + Pantoate <-> NADPH + H+ + 2-Dehydropantoate  (cytosol)
   Genes: ODOSP_RS14595 or ODOSP_RS07250
   KEGG R02472

9. 5,10-Methylenetetrahydrofolate:3-methyl-2-oxobutanoate hydroxymethyltransferase, EC 2.1.2.11
   H2O + 3-Methyl-2-oxobutanoate + 5-10-Methylenetetrahydrofolate <-> Tetrahydrofolate + 2-Dehydropantoate  (cytosol)
   Genes: ODOSP_RS02495
   KEGG R01226

10. 2,3-Dihydroxy-3-methylbutanoate:NADP+ oxidoreductase (isomerizing), EC 1.1.1.86
   NADPH + H+ + ALCTT <-> NADP + 2,3-Dihydroxy-isovalerate  (cytosol)
   Genes: ODOSP_RS14595
   KEGG R03051

11. 2,3-Dihydroxy-3-methylbutanoate hydro-lyase, EC 4.2.1.9
   2,3-Dihydroxy-isovalerate -> H2O + 3-Methyl-2-oxobutanoate  (cytosol)
   Genes: ODOSP_RS14610
   KEGG R01209